Path2Models BMID000000142729: Isoquinoline alkaloid biosynthesis
Organism: Mycobacterium canettii CIPT 140070008
3 reactions and 4 genes.
The model assigns no subsystems; reactions are grouped by the KEGG pathway of their KEGG reaction, so a group may be only a fragment of its pathway. Arrows are two-way because the pipeline did not curate directions.

reaction | equation | compartment | EC | gene rule | PMID
MNXR222_i: 4-(2-Aminoethyl)-1,2-benzenediol:oxygen oxidoreductase(deaminating)(flavin-containing) | H2O + dopamine + dioxygen <-> 3,4-dihydroxyphenylacetaldehyde + NH4(+) + hydrogen peroxide | intracellular | 1.4.3.21, 1.4.3.4, 1.4.3.6, 1.4.9.2 | BN43_60157 | -
MNXR14134_i: L-Tyrosine:oxygen oxidoreductase (deaminating) | H(+) + H2O + dioxygen + L-tyrosine zwitterion <-> H(+) + NH4(+) + 3-(4-hydroxyphenyl)pyruvate + hydrogen peroxide | intracellular | 1.4.3.2 | BN43_30715 or BN43_31470 or BN43_90283 | -
MNXR32524_i: L-tyrosine:2-oxoglutarate aminotransferase | 2-oxoglutarate + L-tyrosine zwitterion <-> 3-(4-hydroxyphenyl)pyruvate + L-glutamate | intracellular | 2.6.1.1, 2.6.1.5, 2.6.1.57, 2.6.1.9 | BN43_30715 or BN43_31470 or BN43_90283 | -

Genes: BN43_60157, BN43_30715, BN43_31470, BN43_90283